One subsystem of Rmarinus_578_model (steinng/rmarinus), a genome-scale metabolic model of an organism or community that the file does not name: 3 reactions and 4 genes.

- L-Aspartate + ATP -> 4-Phospho-L-aspartate + ADP in the cytosol. aspartate kinase, irreversible (EC 2.7.2.4), encoded by peg.936 or peg.2243.
- 4-Phospho-L-aspartate + H+ + NADPH -> L-Aspartate 4-semialdehyde + NADP+ + Phosphate in the cytosol. aspartate-semialdehyde dehydrogenase, irreversible (EC 1.2.1.11), encoded by peg.937.
- L-Homoserine + NAD+ <-> L-Aspartate 4-semialdehyde + H+ + NADH in the cytosol. homoserine dehydrogenase (NADH) (EC 1.1.1.3), encoded by peg.936 or peg.1164 or peg.2243.

Subsystem: Lysine biosynthesis / Glycine, serine and threonine metabolism